Organism: Bos taurus
Category: Metabolite Pathway / Metabolic
Propagated by homology from SMP0025757

Description
A triglyceride (TG, triacylglycerol, TAG, or triacylglyceride) is an ester derived from glycerol and three fatty acids. Triglycerides are the main constituents of body fat in humans and other animals, as well as vegetable fat. They are also present in the blood to enable the bidirectional transference of adipose fat and blood glucose from the liver, and are a major component of human skin oils. (Wikipedia) De novo biosynthesis of triglycerides is also known as the phosphatidic acid pathway, and it is mainly associated with the liver and adipose tissue. All membrane-localized enzymes are coloured dark green in the image. First, dihydroxyacetone phosphate (or glycerone phosphate) from glycolysis is used by the cytosolic enzyme glycerol-3-phosphate dehydrogenase [NAD(+)] to synthesize sn-glycerol 3-phosphate. Second, the mitochondrial outer membrane enzyme glycerol-3-phosphate acyltransferase esterifies an acyl-group to the sn-1 position of sn-glycerol 3-phosphate to form 1-acyl-sn-glycerol 3-phosphate (lysophosphatidic acid or LPA). The next three steps are localized to the endoplasmic reticulum membrane. The enzyme 1-acyl-sn-glycerol-3-phosphate acyltransferase converts LPA into phosphatidic acid (1,2-diacyl-sn-glycerol 3-phosphate) by esterifying an acyl-group to the sn-2 position of the glycerol backbone. Next, magnesium-dependent phosphatidate phosphatase catalyzes the conversion of phosphatidic acid into diacylglycerol. Last, the enzyme diacylglycerol O-acyltransferase synthesizes triacylglycerol from diacylglycerol and a fatty acyl-CoA.

Proteins
Glycerol-3-phosphate dehydrogenase [NAD(+)], cytoplasmic (GPD1, Q5EA88)

Metabolites
Clupanodonoyl-CoA; Coenzyme A; DG(18:3(9Z,12Z,15Z)/22:5(7Z,10Z,13Z,16Z,19Z)/0:0); Dihydroxyacetone phosphate; Glycerol 3-phosphate; Hydrogen Ion; LysoPA(18:3(9Z,12Z,15Z)/0:0); NAD; NADH; PA(18:3(9Z,12Z,15Z)/22:5(7Z,10Z,13Z,16Z,19Z)); Phosphate; Stearidonoyl-CoA; TG(18:3(9Z,12Z,15Z)/22:5(7Z,10Z,13Z,16Z,19Z)/18:4(6Z,9Z,12Z,15Z)); Water; α-Linolenoyl-CoA

Reactions among these elements
1. Dihydroxyacetone phosphate + NADH => Glycerol 3-phosphate + NAD; catalyst: Glycerol-3-phosphate dehydrogenase [NAD(+)], cytoplasmic (GPD1)
2. α-Linolenoyl-CoA + Glycerol 3-phosphate => Coenzyme A + LysoPA(18:3(9Z,12Z,15Z)/0:0); catalyst: Glycerol-3-phosphate acyltransferase (GNPAT)
3. LysoPA(18:3(9Z,12Z,15Z)/0:0) + Clupanodonoyl-CoA => Coenzyme A + PA(18:3(9Z,12Z,15Z)/22:5(7Z,10Z,13Z,16Z,19Z)); catalyst: 1-Acyl-sn-glycerol-3-phosphate acyltransferase (AGPAT1)
4. PA(18:3(9Z,12Z,15Z)/22:5(7Z,10Z,13Z,16Z,19Z)) + Water => DG(18:3(9Z,12Z,15Z)/22:5(7Z,10Z,13Z,16Z,19Z)/0:0) + Phosphate; catalyst: Phosphatidate phosphatase
5. DG(18:3(9Z,12Z,15Z)/22:5(7Z,10Z,13Z,16Z,19Z)/0:0) + Stearidonoyl-CoA => TG(18:3(9Z,12Z,15Z)/22:5(7Z,10Z,13Z,16Z,19Z)/18:4(6Z,9Z,12Z,15Z)) + Coenzyme A; catalyst: Diacylglycerol O-acyltransferase

References
PMID 16305752, PMID 16276094, PMID 11860120, PMID 19393038, PMID 11827942, PMID 12077321

Pathway: De Novo Triacylglycerol Biosynthesis TG(18:3(9Z,12Z,15Z)/22:5(7Z,10Z,13Z,16Z,19Z)/18:4(6Z,9Z,12Z,15Z)) (SMP0157939)